One subsystem of 1298595.6 (emmamglass/ProbioticsAndWomensHealth), a genome-scale metabolic model of Veillonella rogosae JCM 15642: 78 reactions and 75 genes.
The model file names no subsystems; reactions are grouped by the subsystem or pathway that their identifiers have in BiGG, VMH, KEGG or MetaCyc, so a group may be only a fragment of its pathway.
The model names genes by KEGG entries, such as gur:Gura_3828. These are probably homologs, not this organism's own genes.

1. Sulfate Adenylyltransferase, EC 2.7.7.4
   APS + PPi => Sulfate + ATP  (cytosol)
   Genes: gur:Gura_3828 or bgz:XH91_06245 or bbt:BBta_6984 or gao:A2G06_08380 or bob:GN304_01215 or dvn:HQ394_03370 or rha:RHA1_ro01267

2. Adenylylsulfate Kinase, EC 2.7.1.25
   ATP + APS <=> 3-phosphoadenylylsulfate + ADP + H+  (cytosol)
   Genes: gur:Gura_3828 or bgz:XH91_06245 or bbt:BBta_6984 or bob:GN304_01215 or dvn:HQ394_03370 or rha:RHA1_ro01267

3. Adenylate Cyclase, Nucleus, EC 4.6.1.1
   ATP => cAMP + PPi + H+  (cytosol)
   Genes: lmay:DPV73_12440 or bof:FQV39_14950 or lfs:HFV01_24045 or aba:Acid345_2395

4. Adenosine 3',5'-Phosphate 5'-Nucleotidohydrolase, Nucleus, EC 3.1.4.17, 3.1.4.53
   H2O + cAMP => AMP + H+  (cytosol)
   Genes: dai:Desaci_3921 or nev:NTE_01099 or ccoh:SAMEA4530647_0482

5. Guanylate Cyclase, Nucleus, EC 4.6.1.1, 4.6.1.2
   GTP => cGMP + PPi + H+  (cytosol)
   Genes: lmay:DPV73_12440 or bof:FQV39_14950 or lfs:HFV01_24045 or aba:Acid345_2395

6. 2'-Deoxyadenosine 5'-monophosphate phosphohydrolase, EC 3.1.3.5
   dAMP + H2O => Deoxyadenosine + Phosphate  (cytosol)
   Genes: vdn:NCTC11831_00268 or vdn:NCTC11831_00846 or bana:BARAN1_0251 or lys:LBYS11_07040 or plw:D5F53_27860 or swo:Swol_1594 or bpf:BpOF4_05935

7. 5'-Nucleotidase, EC 3.1.3.5
   H2O + AMP => Adenosine + Phosphate  (cytosol)
   Genes: vdn:NCTC11831_00846 or bana:BARAN1_0251 or lys:LBYS11_07040 or plw:D5F53_27860 or swo:Swol_1594 or bpf:BpOF4_05935

8. Purine Nucleoside Phosphorylase, EC 2.4.2.1
   Phosphate + Adenosine <=> Adenine + Ribose 1-phosphate  (cytosol)
   Genes: ols:Olsu_1422

9. ADENPRIBOSYLTRAN-RXN, EC 2.4.2.7, 2.4.2.8
   PRPP + Adenine => PPi + AMP + H+  (cytosol)
   Genes: tko:TK1489 or vpr:Vpar_0503 or syf:Synpcc7942_2454

10. Deoxyadenosine:orthophosphate ribosyltransferase, EC 2.4.2.1
   Adenine + deoxyribose-1-phosphate => Phosphate + Deoxyadenosine  (cytosol)
   Genes: ols:Olsu_1422

11. Adenine aminohydrolase, EC 3.5.4.2
   H2O + H+ + Adenine <=> NH3 + HYXN  (cytosol)
   Genes: vpr:Vpar_0775

12. Hypoxanthine:Nad+ Oxidoreductase, EC 1.17.1.4
   HYXN + H2O + NAD <=> NADH + H+ + XAN  (cytosol)
   Genes: bsu:BSU32510 or mta:Moth_1999

13. Xanthine Dehydrogenase, EC 1.1.1.204, 1.17.1.4
   XAN + H2O + NAD <=> Urate + NADH + H+  (cytosol)
   Genes: bsu:BSU32510 or mta:Moth_1999

14. Urate,Nadh:Oxygen Oxidoreductase (5-Hydroxyisourate Forming), EC 1.14.13.113
   NADH + O2 + H+ + Urate => 5-Hydroxyisourate + H2O + NAD  (cytosol)
   Genes: kgy:EHF36_08190

15. Xmp:Pyrophosphate Phosphoribosyltransferase, EC 2.4.2.22, 2.4.2.8
   PRPP + XAN => PPi + H+ + XMP  (cytosol)
   Genes: vpr:Vpar_0363 or vpr:Vpar_0503

16. Xanthosine 5'-Phosphate Phosphohydrolase, EC 3.1.3.5
   XMP + H2O => Xanthosine + Phosphate  (cytosol)
   Genes: vdn:NCTC11831_00846 or bana:BARAN1_0251 or lys:LBYS11_07040 or plw:D5F53_27860 or swo:Swol_1594 or bpf:BpOF4_05935

17. IMP dehydrogenase, EC 1.1.1.205
   H2O + NAD + IMP <=> NADH + H+ + XMP  (cytosol)
   Genes: vpr:Vpar_1054 or bhl:Bache_0193 or pfu:PF0285

18. Gmp Synthetase, EC 6.3.4.1, 6.3.5.2
   ATP + NH3 + XMP => PPi + AMP + 3 H+ + GMP  (cytosol)
   Genes: vdn:NCTC11831_00180

19. 5'-AMP nucleotidase, EC 3.1.3.5
   H2O + GMP <=> Guanosine + Phosphate  (cytosol)
   Genes: vdn:NCTC11831_00846 or bana:BARAN1_0251 or lys:LBYS11_07040 or plw:D5F53_27860 or swo:Swol_1594 or bpf:BpOF4_05935

20. Inosine-5'-Phosphate:Nadp+ Oxidoreductase (Aminating), EC 1.6.6.8, 1.7.1.7
   NADPH + 2 H+ + GMP => NADP + NH3 + IMP  (cytosol)
   Genes: vpr:Vpar_1301

21. 5'-AMP nucleotidase, EC 3.1.3.5, 3.1.3.99
   IMP + H2O <=> Inosine + Phosphate  (cytosol)
   Genes: vdn:NCTC11831_00846 or bana:BARAN1_0251 or lys:LBYS11_07040 or plw:D5F53_27860 or swo:Swol_1594 or bpf:BpOF4_05935

22. ADENYLOSUCCINATE-SYNTHASE-RXN, EC 6.3.4.4
   GTP + L-Aspartate + IMP => Adenylosuccinate + Phosphate + GDP + 2 H+  (cytosol)
   Genes: vdn:NCTC11831_01914

23. 6-N-(1,2-dicarboxyethyl)AMP AMP-lyase, EC 4.3.2.2
   Adenylosuccinate <=> AMP + Fumarate  (cytosol)
   Genes: vdn:NCTC11831_01916

24. 6-N-(1,2-Dicarboxyethyl)Amp Amp-Lyase, EC 4.3.2.2
   SAICAR <=> Fumarate + AICAR  (cytosol)
   Genes: vdn:NCTC11831_01916

25. 10-Formyltetrahydrofolate:5'-phosphoribosyl-5-amino-4-, EC 2.1.2.3
   10-Formyltetrahydrofolate + AICAR <=> FAICAR + Tetrahydrofolate  (cytosol)
   Genes: vdn:NCTC11831_00353

26. Phosphoribosylglycinamide Formyltransferase, EC 2.1.2.2
   10-Formyltetrahydrofolate + GAR <=> H+ + Tetrahydrofolate + N-Formyl-GAR  (cytosol)
   Genes: vdn:NCTC11831_00352

27. Phosphoribosylformylglycinamidine Synthase, EC 6.3.5.3
   N-Formyl-GAR + H2O + ATP + L-Glutamine => 5'-Phosphoribosylformylglycinamidine + ADP + Phosphate + L-Glutamate + H+  (cytosol)
   Genes: vpr:Vpar_0361

28. Phosphoribosylformylglycinamidine Cyclo-Ligase, EC 6.3.3.1
   ATP + 5'-Phosphoribosylformylglycinamidine <=> AIR + ADP + Phosphate + H+  (cytosol)
   Genes: vdn:NCTC11831_00351

29. IMP 1,2-hydrolase (decyclizing), EC 2.1.2.3, 3.5.4.10
   FAICAR => H2O + IMP  (cytosol)
   Genes: vdn:NCTC11831_00353

30. Guanylate Kinase, EC 2.7.4.8
   ATP + H+ + GMP <=> ADP + GDP  (cytosol)
   Genes: vpr:Vpar_0841

31. GMP synthase, EC 6.3.5.2
   H2O + ATP + L-Glutamine + XMP => PPi + AMP + L-Glutamate + 3 H+ + GMP  (cytosol)
   Genes: vdn:NCTC11831_00180

32. Xanthosine:Orthophosphate Ribosyltransferase, EC 2.4.2.-, 2.4.2.1
   XAN + Ribose 1-phosphate => Phosphate + Xanthosine  (cytosol)
   Genes: ols:Olsu_1422

33. Hypoxanthine Phosphoribosyltransferase, EC 2.4.2.8
   PRPP + HYXN => PPi + H+ + IMP  (cytosol)
   Genes: vpr:Vpar_0503

34. Inosine:Phosphate Alpha-D-Ribosyltransferase, EC 2.4.2.1, 2.4.2.15
   HYXN + Ribose 1-phosphate => Phosphate + Inosine  (cytosol)
   Genes: ols:Olsu_1422

35. Deoxyinosine:orthophosphate ribosyltransferase, EC 2.4.2.1, 2.4.2.4
   HYXN + deoxyribose-1-phosphate => Deoxyinosine + Phosphate  (cytosol)
   Genes: ols:Olsu_1422

36. Purine Nucleoside Phosphorylase, EC 2.4.2.1, 2.4.2.15
   Guanine + Ribose 1-phosphate => Phosphate + Guanosine  (cytosol)
   Genes: ols:Olsu_1422

37. 3.6.4.9-RXN, EC 3.6.1.15, 3.6.1.3, 3.6.1.5
   H2O + ATP => ADP + Phosphate + H+  (cytosol)
   Genes: vdn:NCTC11831_01369 or hdt:HYPDE_28158 or hpr:PARA_03980 or obj:EIO64_14800 or fpei:C4N17_04665 or dvl:Dvul_0060 or elim:B2M23_06105 or aaxa:NCTC10138_00241 or dgi:Desgi_2932

38. 5-carboxyamino-1-(5-phospho-D-ribosyl)imidazole carboxymutase, EC 5.4.99.18
   5'-Phosphoribosyl-4-carboxy-5-aminoimidazole => 5-phosphoribosyl-5-carboxyaminoimidazole + H+  (cytosol)
   Genes: vdn:NCTC11831_00348

39. Phosphoribosylaminoimidazole-Succinocarboxamide Synthetase, EC 6.3.2.6
   ATP + L-Aspartate + 5'-Phosphoribosyl-4-carboxy-5-aminoimidazole => SAICAR + ADP + Phosphate + 2 H+  (cytosol)
   Genes: vdn:NCTC11831_00349

40. GTP diphosphohydrolase (diphosphate-forming), EC 3.6.1.19, 3.6.1.8
   H2O + GTP => PPi + 2 H+ + GMP  (cytosol)
   Genes: hpr:PARA_03980 or gct:GC56T3_0826 or ntr:B0W44_04475 or vdn:NCTC11831_00423

41. ATP Pyrophosphatase, EC 3.6.1.8
   H2O + ATP => PPi + AMP + 2 H+  (cytosol)
   Genes: hpr:PARA_03980

42. Guanine Deaminase, EC 3.5.4.3
   H2O + H+ + Guanine => NH3 + XAN  (cytosol)
   Genes: vdn:NCTC11831_01428

43. 2'-Deoxyguanosine 5'-diphosphate:oxidized-thioredoxin, EC 1.17.4.1
   GDP + trdrd <=> dGDP + H2O + trdox  (cytosol)
   Genes: vdn:NCTC11831_01771 or roc:HF520_04790 or vat:B7L28_08295

44. Dgdp Phosphotransferase, EC 2.7.4.6
   ATP + dGDP <=> ADP + dGTP  (cytosol)
   Genes: vdn:NCTC11831_01044

45. 2'-Deoxyguanosine 5'-triphosphate diphosphohydrolase, EC 3.6.1.-, 3.6.1.19
   dGTP + H2O => PPi + 2 H+ + dGMP  (cytosol)
   Genes: gct:GC56T3_0826 or ntr:B0W44_04475 or vdn:NCTC11831_00423

46. 2'-Deoxyguanosine 5'-monophosphate phosphohydrolase, EC 3.1.3.5
   dGMP + H2O => Deoxyguanosine + Phosphate  (cytosol)
   Genes: vdn:NCTC11831_00268 or vdn:NCTC11831_00846 or bana:BARAN1_0251 or lys:LBYS11_07040 or plw:D5F53_27860 or swo:Swol_1594 or bpf:BpOF4_05935

47. dGTP triphosphohydrolase, EC 3.1.5.1
   H2O + dGTP <=> Deoxyguanosine + H+ + Triphosphate  (cytosol)
   Genes: vdn:NCTC11831_00837

48. Dgmp Phosphotransferase, EC 2.7.4.12, 2.7.4.8
   ATP + H+ + dGMP <=> ADP + dGDP  (cytosol)
   Genes: vpr:Vpar_0841

49. dATP:pyruvate O2-phosphotransferase, EC 2.7.1.40
   Phosphoenolpyruvate + H+ + dGDP <=> Pyruvate + dGTP  (cytosol)
   Genes: vpr:Vpar_1405

50. GTP:pyruvate 2-O-phosphotransferase, EC 2.7.1.40
   GDP + Phosphoenolpyruvate + H+ <=> Pyruvate + GTP  (cytosol)
   Genes: vpr:Vpar_1405

51. dATP:pyruvate 2-O-phosphotransferase, EC 2.7.1.40
   Phosphoenolpyruvate + H+ + dADP <=> Pyruvate + dATP  (cytosol)
   Genes: vpr:Vpar_1405

52. Dadp Phosphotransferase, EC 2.7.4.6
   ATP + dADP <=> dATP + ADP  (cytosol)
   Genes: vdn:NCTC11831_01044

53. 2'-Deoxyadenosine 5'-diphosphate:oxidized-thioredoxin, EC 1.17.4.1
   ADP + trdrd <=> dADP + H2O + trdox  (cytosol)
   Genes: vdn:NCTC11831_01771 or roc:HF520_04790 or vat:B7L28_08295

54. Atp:Damp Phosphotransferase, EC 2.7.4.11, 2.7.4.3
   ATP + H+ + dAMP <=> ADP + dADP  (cytosol)
   Genes: vdn:NCTC11831_01591

55. XTP pyrophosphohydrolase, EC 3.6.1.-, 3.6.1.19, 3.6.1.66
   XTP + H2O => PPi + 2 H+ + XMP  (cytosol)
   Genes: gct:GC56T3_0826 or ntr:B0W44_04475 or vdn:NCTC11831_00423

56. Adenylokinase, EC 2.7.4.3
   ATP + AMP + H+ <=> 2 ADP  (cytosol)
   Genes: vdn:NCTC11831_01591

57. APS:ATP adenylyltransferase, EC 2.7.7.53
   ATP + APS => AppppA + Sulfate + H+  (cytosol)
   Genes: suli:C1J05_04215

58. ADP:ATP adenylyltransferase, EC 2.7.7.53
   ATP + ADP => Phosphate + H+ + AppppA  (cytosol)
   Genes: suli:C1J05_04215

59. Adp-Ribose Pyrophosphatase, EC 3.6.1.-, 3.6.1.13, 3.6.1.21
   ADPribose + H2O => AMP + 2 H+ + ribose-5-phosphate  (cytosol)
   Genes: vdn:NCTC11831_01177

60. Gtp Diphosphokinase, EC 2.7.6.5
   ATP + GTP <=> Guanosine 5'-triphosphate,3'-diphosphate + AMP + 2 H+  (cytosol)
   Genes: vpr:Vpar_1212

61. Guanosine-5'-Triphosphate,3'-Diphosphate Pyrophosphatase, EC 3.6.1.11, 3.6.1.40
   H2O + Guanosine 5'-triphosphate,3'-diphosphate => Phosphate + H+ + Guanosine 3',5'-bis(diphosphate)  (cytosol)
   Genes: tav:G4V39_10830 or vdn:NCTC11831_01439 or acel:acsn021_34910 or vdn:NCTC11831_01320 or vpr:Vpar_0619

62. Guanosine-3',5'-bis(diphosphate) 3'-pyrophosphohydrolase, EC 3.1.7.2
   Guanosine 3',5'-bis(diphosphate) + H2O => PPi + GDP  (cytosol)
   Genes: vpr:Vpar_1212

63. Diphosphate 5-Phospho-Alpha-D-Ribosyltransferase, EC 2.4.2.22, 2.4.2.7, 2.4.2.8
   PRPP + Guanine => PPi + H+ + GMP  (cytosol)
   Genes: vpr:Vpar_0363 or tko:TK1489 or vpr:Vpar_0503 or syf:Synpcc7942_2454

64. 1-(5'-Phosphoribosyl)-5-Amino-4-Imidazolecarboxamide:Pyrophosphate Phosphoribosyltransferase, EC 2.4.2.7
   5-Amino-4-imidazolecarboxyamide + PRPP => AICAR + PPi + H+  (cytosol)
   Genes: tko:TK1489 or syf:Synpcc7942_2454

65. ATP:carbamate phosphotransferase, EC 2.7.2.2
   ADP + 2 H+ + Carbamoylphosphate => ATP + CO2 + NH3  (cytosol)
   Genes: vdn:NCTC11831_00606

66. ATP:IDP phosphotransferase, EC 2.7.4.6
   ATP + IDP <=> ADP + ITP  (cytosol)
   Genes: vdn:NCTC11831_01044

67. Inosine 5'-triphosphate pyrophosphohydrolase, EC 3.6.1.-, 3.6.1.19, 3.6.1.8
   H2O + ITP => PPi + 2 H+ + IMP  (cytosol)
   Genes: hpr:PARA_03980 or gct:GC56T3_0826 or ntr:B0W44_04475 or vdn:NCTC11831_00423

68. ATP:ADP phosphatransferase
   =>
   Genes: vdn:NCTC11831_01044 Closed in the default model.

69. Gdp Phosphotransferase, EC 2.7.4.6
   ATP + GDP <=> ADP + GTP  (cytosol)
   Genes: vdn:NCTC11831_01044

70. Atp:Didp Phosphotransferase, EC 2.7.4.6
   dIDP + ATP <=> dITP + ADP  (cytosol)
   Genes: vdn:NCTC11831_01044

71. 2'-Deoxyinosine-5'-triphosphate pyrophosphohydrolase, EC 3.6.1.-, 3.6.1.19
   dITP + H2O => dIMP + PPi + 2 H+  (cytosol)
   Genes: gct:GC56T3_0826 or ntr:B0W44_04475 or vdn:NCTC11831_00423

72. Deoxyguanosine:orthophosphate ribosyltransferase, EC 2.4.2.1, 2.4.2.4
   Guanine + deoxyribose-1-phosphate => Phosphate + Deoxyguanosine  (cytosol)
   Genes: ols:Olsu_1422

73. Glutamine Ribosylpyrophosphate 5-Phosphate Amidotransferase, EC 2.4.2.14
   H2O + L-Glutamine + PRPP => PPi + L-Glutamate + H+ + 5-Phosphoribosylamine  (cytosol)
   Genes: vdn:NCTC11831_00350

74. Phosphoribosylglycinamide Synthetase, EC 6.3.4.13
   Glycine + 5-Phosphoribosylamine + ATP => ADP + Phosphate + GAR + H+  (cytosol)
   Genes: vdn:NCTC11831_00354

75. 2',3'-Cyclic GMP 3'-nucleotidohydrolase, EC 3.1.4.16
   2',3'-Cyclic GMP + H2O <=> Gp + H+  (cytosol)
   Genes: plw:D5F53_27860

76. 3'-nucleotidase (GMP), EC 3.1.3.6
   H2O + Gp => Phosphate + Guanosine  (cytosol)
   Genes: plw:D5F53_27860

77. 2',3'-Cyclic AMP 3'-nucleotidohydrolase, EC 3.1.4.16
   2',3'-Cyclic AMP + H2O <=> 3'-AMP + H+  (cytosol)
   Genes: plw:D5F53_27860

78. 3'-Adenosine monophosphate phosphohydrolase, EC 3.1.3.6
   H2O + 3'-AMP => Phosphate + Adenosine  (cytosol)
   Genes: plw:D5F53_27860

Genes: vdn:NCTC11831_00354, gur:Gura_3828, bgz:XH91_06245, bbt:BBta_6984, gao:A2G06_08380, bob:GN304_01215, dvn:HQ394_03370, rha:RHA1_ro01267, vpr:Vpar_0361, lmay:DPV73_12440, bof:FQV39_14950, lfs:HFV01_24045, aba:Acid345_2395, bsu:BSU32510, mta:Moth_1999, vdn:NCTC11831_00268, vdn:NCTC11831_00846, bana:BARAN1_0251, lys:LBYS11_07040, plw:D5F53_27860, swo:Swol_1594, bpf:BpOF4_05935, vpr:Vpar_1301, vdn:NCTC11831_01369, hdt:HYPDE_28158, hpr:PARA_03980, obj:EIO64_14800, fpei:C4N17_04665, dvl:Dvul_0060, elim:B2M23_06105, aaxa:NCTC10138_00241, dgi:Desgi_2932, vdn:NCTC11831_00348, vdn:NCTC11831_00349, vpr:Vpar_1054, bhl:Bache_0193, pfu:PF0285, vdn:NCTC11831_00180, gct:GC56T3_0826, ntr:B0W44_04475, vdn:NCTC11831_00423, vdn:NCTC11831_01428, vdn:NCTC11831_01771, roc:HF520_04790, vat:B7L28_08295, vdn:NCTC11831_01591, suli:C1J05_04215, dai:Desaci_3921, nev:NTE_01099, ccoh:SAMEA4530647_0482, vdn:NCTC11831_01177, vpr:Vpar_1212, vpr:Vpar_0363, vpr:Vpar_0503, tko:TK1489, syf:Synpcc7942_2454, tav:G4V39_10830, vdn:NCTC11831_01439, acel:acsn021_34910, vdn:NCTC11831_01320, vpr:Vpar_0619, vdn:NCTC11831_00606, vdn:NCTC11831_00351, vdn:NCTC11831_00352, vdn:NCTC11831_01914, vdn:NCTC11831_01044, vdn:NCTC11831_01916, vdn:NCTC11831_00837, ols:Olsu_1422, kgy:EHF36_08190, vdn:NCTC11831_00350, vdn:NCTC11831_00353, vpr:Vpar_0841, vpr:Vpar_0775, vpr:Vpar_1405

Subsystem: Purine metabolism